Cardiolipin Biosynthesis CL(a-13:0/i-18:0/a-25:0/i-18:0)[rac] (SMP0574485)

Organism: Bos taurus
Category: Metabolite Pathway / Metabolic
Propagated by homology from SMP0460525

Summary
Cardiolipin (CL) is an important component of the inner mitochondrial membrane where it constitutes about 20% of the total lipid composition. It is essential for the optimal function of numerous enzymes that are involved in mitochondrial energy metabolism (Wikipedia). Cardiolipin biosynthesis occurs mainly in the mitochondria, but there also exists an alternative synthesis route for CDP-diacylglycerol that takes place in the endoplasmic reticulum. This second route may supplement this pathway. All membrane-localized enzymes are coloured dark green in the image. First, dihydroxyacetone phosphate (or glycerone phosphate) from glycolysis is used by the cytosolic enzyme glycerol-3-phosphate dehydrogenase [NAD(+)] to synthesize sn-glycerol 3-phosphate. Second, the mitochondrial outer membrane enzyme glycerol-3-phosphate acyltransferase esterifies an acyl-group to the sn-1 position of sn-glycerol 3-phosphate to form 1-acyl-sn-glycerol 3-phosphate (lysophosphatidic acid or LPA). Third, the enzyme 1-acyl-sn-glycerol-3-phosphate acyltransferase converts LPA into phosphatidic acid (PA or 1,2-diacyl-sn-glycerol 3-phosphate) by esterifying an acyl-group to the sn-2 position of the glycerol backbone. PA is then transferred to the inner mitochondrial membrane to continue cardiolipin synthesis. Fourth, magnesium-dependent phosphatidate cytidylyltransferase catalyzes the conversion of PA into CDP-diacylglycerol. Fifth, CDP-diacylglycerol--glycerol-3-phosphate 3-phosphatidyltransferase synthesizes phosphatidylglycerophosphate (PGP). Sixth, phosphatidylglycerophosphatase and protein-tyrosine phosphatase dephosphorylates PGP to form phosphatidylglycerol (PG). Last, cardiolipin synthase catalyzes the synthesis of cardiolipin by transferring a phosphatidyl group from a second CDP-diacylglycerol to PG. It requires a divalent metal cation cofactor.

References
PMID 16305752, PMID 16276094, PMID 19393038